AGORA2 Eubacterium cellulosolvens LD2006, a genome-scale metabolic model of Eubacterium cellulosolvens LD2006: subsystems with one or two reactions

1. Alanyl Aminopeptidase (Cys-Gly), EC 3.4.11.1, 3.4.11.2, 3.4.11.23, 3.4.13.-, 3.4.13.18
   L-cysteinylglycine + H2O → L-cysteine + Glycine  (cytosol)
   Genes: (T358_RS0101250 or T358_RS0102870) or T358_RS0102565 or T358_RS0103305
2. Gamma-glutamyltransferase, EC 2.3.2.2
   L-cysteinylglycine + L-glutamate → Reduced glutathione + H2O  (cytosol)
Subsystem: Glutathione metabolism

1. 4-carboxymuconolactone decarboxylase, EC 4.1.1.44
   2-Carboxy-2,5-dihydro-5-oxofuran-2-acetate + H+ → 5-Oxo-4,5-dihydrofuran-2-acetate + CO2  (cytosol)
   Genes: T358_RS0108880
Subsystem: Benzoate degradation

1. Glucose-1-Phosphate Thymidylyltransferase, EC 2.7.7.24
   dTTP + D-Glucose 1-phosphate + H+ → dTDP-glucose(2-) + Diphosphate  (cytosol)
   Genes: T358_RS0111885 or T358_RS0111305
2. DTDPglucose 4, 6-Dehydratase, EC 4.2.1.46
   dTDP-glucose(2-) → dTDP-4-dehydro-6-deoxy-alpha-D-glucose(2-) + H2O  (cytosol)
   Genes: T358_RS0111315 or T358_RS16565
Subsystem: Nucleotide sugar metabolism

1. glutamyl-tRNA reductase, EC 1.2.1.70
   L-Glutamyl-tRNA(Glu) + H+ + NADPH → L-Glutamate 1-semialdehyde + NADP+ + tRNA (Glu)  (cytosol)
   Genes: T358_RS0106650
2. Glutamyl-tRNA synthetase, EC 6.1.1.17
   ATP + L-glutamate + tRNA (Glu) → AMP + L-Glutamyl-tRNA(Glu) + Diphosphate  (cytosol)
   Genes: T358_RS0102390
Subsystem: tRNA Charging

1. GTP Cyclohydrolase I, EC 3.5.4.16
   GTP + H2O → 7,8-dihydroneopterin 3-triphosphate(4-) + Formate + H+  (cytosol)
   Genes: T358_RS0103375
Subsystem: Tetrahydrobiopterin metabolism

1. Nitrogenase, EC 1.19.6.1
   16 ATP + 8 Reduced ferredoxin + 16 H2O + 2 Nitrogen → 16 ADP + 8 Oxidized ferredoxin + 2 Hydrogen + 12 H+ + 4 Ammonium + 16 phosphate  (cytosol)
   Genes: T358_RS0112195
Subsystem: Nitrogen metabolism

1. Phosphoglycolate Phosphatase, EC 3.1.3.18
   2-phosphonatoglycolate(3-) + H2O → glycolate + phosphate  (cytosol)
   Genes: T358_RS16790 or T358_RS0100095
2. L(+)-tartrate dehydratase, EC 4.2.1.32
   L-tartrate → H2O + Oxaloacetate  (cytosol)
   Genes: T358_RS0107055 or T358_RS0107050
Subsystem: Glyoxylate and dicarboxylate metabolism

1. Inorganic Diphosphatase, EC 3.6.1.1
   H2O + Diphosphate → H+ + 2 phosphate  (cytosol)
   Genes: T358_RS0102170 or T358_RS0108140
Subsystem: Oxidative phosphorylation

1. Rhamnulokinase, EC 2.7.1.5
   ATP + L-xylulose ⇌ ADP + H+ + L-Xylulose 1-phosphate  (cytosol)
   Genes: T358_RS0109120
2. UDPglucoseNAD+ oxidoreductase, EC 1.1.1.22
   H2O + 2 NAD+ + UDPglucose ⇌ 3 H+ + 2 NADH + UDP-D-glucuronate  (cytosol)
   Genes: T358_RS0108825
Subsystem: Pentose and glucuronate interconversions

1. dTDP-4-dehydrorhamnose reductase, reversible, EC 1.1.1.133
   dTDP-4-dehydro-6-deoxy-L-mannose(2-) + H+ + NADPH ⇌ dTDP-L-rhamnose + NADP+  (cytosol)
   Genes: T358_RS0111320 or T358_RS0109385
Subsystem: Lipopolysaccharide biosynthesis

1. hydrogen peroxide reductase (thioredoxin), EC 1.11.1.7
   Hydrogen peroxide + Reduced thioredoxin → 2 H2O + Oxidized thioredoxin  (cytosol)
   Genes: T358_RS0101610
Subsystem: ROS detoxification